Pseudomonas_aeruginosa_PAO1_SEED_model (yw595/SEED): Glycolate, glyoxylate interconversions
Organism: Pseudomonas aeruginosa PAO1
5 reactions and 2 genes.

1. D-Glycerate:NADP+ 2-oxidoreductase (rxn01011), EC 1.1.1.26
   NAD + Glycerate <=> NADH + H+ + Hydroxypyruvate  (cytosol)
   Genes: peg.3895

2. D-Glycerate:NADP+ 2-oxidoreductase (rxn01013), EC 1.1.1.79
   NADP + Glycerate <=> NADPH + H+ + Hydroxypyruvate  (cytosol)
   Genes: peg.3895

3. 2-Phosphoglycolate phosphohydrolase (rxn00980), EC 3.1.3.18
   H2O + 2-Phosphoglycolate => Phosphate + H+ + Glycolate  (cytosol)
   Genes: peg.609

4. Glycolate:NAD+ oxidoreductase (rxn00512), EC 1.1.1.26
   NAD + Glycolate <=> NADH + Glyoxalate + H+  (cytosol)
   Genes: peg.3895

5. Glycolate:NADP+ oxidoreductase (rxn00324), EC 1.1.1.79
   NADP + Glycolate <=> NADPH + Glyoxalate + H+  (cytosol)
   Genes: peg.3895

Genes: peg.3895, peg.609